SRR9220490.asm1 (Gibbons-Lab/2021_microbiome_course_data): Energy Production and Conversion
Organism: an organism or community that the file does not name
11 reactions and 9 genes.
The model file names no subsystems; reactions are grouped by the subsystem or pathway that their identifiers have in BiGG, VMH, KEGG or MetaCyc, so a group may be only a fragment of its pathway.

1. Salicin 6-phosphate glucohydrolase (6PHBG2)
   H2O + Salicin 6-phosphate ⇌ 2-(Hydroxymethyl)phenol + Beta D glucose 6 phosphate  (cytosol)
   Genes: k141_51_65

2. Acylphosphatase (2) (ACYP_3)
   Acetyl phosphate + H2O → Acetate + H+ + Phosphate  (cytosol)
   Genes: k141_38_67

3. Acetyl-CoA synthetase (ACS_1)
   Acetate + ATP + CoA → Acetyl-CoA + AMP + Diphosphate  (cytosol)
   Genes: k141_159_69

4. Isocitrate:NADP+ oxidoreductase (decarboxylating) (ICITRED)
   Isocitrate + NADP+ ⇌ H+ + NADPH + Oxalosuccinate  (cytosol)
   Genes: k141_13_13

5. Oxalosuccinate carboxy-lyase (2-oxoglutarate-forming) (OSUCCL)
   H+ + Oxalosuccinate → 2-Oxoglutarate + CO2  (cytosol)
   Genes: k141_13_13

6. Lactate-quinone oxidoreductase (L_LACD3_1)
   L-Lactate + Menaquinone 7 → Menaquinol 7 + Pyruvate  (cytosol)
   Genes: k141_126_161

7. Pyruvate:menaquinone oxidoreductase (POX3)
   H2O + Menaquinone 7 + Pyruvate → Acetate + CO2 + Menaquinol 7  (cytosol)
   Genes: k141_94_60

8. Malate dehydrogenase (menaquinone 7 as acceptor) (MDH3_1)
   L-Malate + Menaquinone 7 → Menaquinol 7 + Oxaloacetate  (cytosol)
   Genes: k141_126_161

9. Phosphofructokinase (s7p) (PFK_4)
   ATP + Sedoheptulose 7-phosphate → ADP + Sedoheptulose 1,7-bisphosphate + H+  (cytosol)
   Genes: k141_101_68

10. Glyceraldehyde-3-phosphate dehydrogenase (GAPD_1)
   Glyceraldehyde 3-phosphate + NAD+ + Phosphate → 3-Phospho-D-glyceroyl phosphate + NADH + H+  (cytosol)
   Genes: k141_164_11

11. Glyceraldehyde-3-phosphate dehydrogenase (NADP) (GAPDy)
   3-Phospho-D-glyceroyl phosphate + NADPH + H+ → Glyceraldehyde 3-phosphate + NADP+ + Phosphate  (cytosol)
   Genes: k141_51_88